One subsystem of KBase model GCF_000017425.1, a genome-scale metabolic model of Bacillus cytotoxicus NVH 391-98: 3 reactions and 6 genes.
The model file names no subsystems; reactions are grouped by the subsystem or pathway that their identifiers have in BiGG, VMH, KEGG or MetaCyc, so a group may be only a fragment of its pathway.

1. ATP:glycerol 3-phosphotransferase, EC 2.7.1.30
   ATP + Glycerol ⇌ ADP + H+ + Glycerol-3-phosphate  (cytosol)
   Genes: glpK

2. Glycerol:NAD+ oxidoreductase, EC 1.1.1.-, 1.1.1.1, 1.1.1.21
   NAD + Glycerol ⇌ NADH + H+ + D-Glyceraldehyde  (cytosol)
   Genes: adhP

3. D-Glyceraldehyde:NAD+ oxidoreductase, EC 1.2.1.3
   H2O + NAD + D-Glyceraldehyde → NADH + 2 H+ + Glycerate  (cytosol)
   Genes: BCER98_RS07770 and BCER98_RS05480 and BCER98_RS11350 and BCER98_RS04295

Subsystem: Glycerolipid metabolism